SRR9220185.asm1 (Gibbons-Lab/2021_microbiome_course_data): Transport (part 1 of 2)
Organism: an organism or community that the file does not name
210 reactions and 200 genes.
The model file names no subsystems; reactions are grouped by the subsystem or pathway that their identifiers have in BiGG, VMH, KEGG or MetaCyc, so a group may be only a fragment of its pathway.

1. 2 hydroxy 3 methylbutanoate transport
   2 hydroxy 3 methyl butanoate [cytosol] + H+ [cytosol] → 2 hydroxy 3 methyl butanoate [extracellular space] + H+ [extracellular space]

2. 2 hydroxy 3 methylpentanoate transport
   2 hydroxy 3 methyl pentanoate [cytosol] + H+ [cytosol] → 2 hydroxy 3 methyl pentanoate [extracellular space] + H+ [extracellular space]

3. 2  hydroxymethyl phenol transport inout via proton symport
   2 Hydroxymethyl phenol [extracellular space] + H+ [extracellular space] ⇌ 2 Hydroxymethyl phenol [cytosol] + H+ [cytosol]

4. 2 Phosphoglycolate transport inout via proton symport
   2-Phosphoglycolate [extracellular space] + H+ [extracellular space] ⇌ 2-Phosphoglycolate [cytosol] + H+ [cytosol]

5. 3 methylbutanoic acid transport H symport
   3 methylbutanoic acid [cytosol] + H+ [cytosol] ⇌ 3 methylbutanoic acid [extracellular space] + H+ [extracellular space]

6. MNXR68734
   4-Hydroxy-benzyl alcohol [extracellular space] ⇌ 4-Hydroxy-benzyl alcohol [cytosol]

7. Trans-4-Hydroxy-L-proline transport (transport mechanism unknown - evidence from biolog data)
   Trans 4 Hydroxy L proline [extracellular space] ⇌ Trans 4 Hydroxy L proline [cytosol]

8. Acetoacetate transport (transport mechanism unknown - evidence from biolog data)
   Acetoacetate [extracellular space] ⇌ Acetoacetate [cytosol]

9. N-Acetyl-D-glucosamine transport via PEP:Pyr PTS
   N-Acetyl-D-glucosamine [extracellular space] + Phosphoenolpyruvate [cytosol] → N-Acetyl-D-glucosamine 6-phosphate [cytosol] + Pyruvate [cytosol]
   Genes: k141_9_14 or (k141_113_53 and k141_113_54) or (k141_10_25 and k141_113_53 and k141_113_54) or (k141_10_25 and k141_113_53 and k141_113_54 and k141_67_16)

10. Galactose transport via PTS
   D-Galactose [extracellular space] + Phosphoenolpyruvate [cytosol] ⇌ D-Galactose 6-phosphate [cytosol] + Pyruvate [cytosol]
   Genes: k141_113_53 and k141_113_54 and k141_186_29

11. Lactose transport via PEP:Pyr PTS
   Lactose [extracellular space] + Phosphoenolpyruvate [cytosol] ⇌ Lactose-6-phosphate [cytosol] + Pyruvate [cytosol]
   Genes: k141_186_29

12. Adenosine transport in via proton symport
   Adenosine [extracellular space] + H+ [extracellular space] → Adenosine [cytosol] + H+ [cytosol]
   Genes: k141_115_32

13. Dipeptide transport via ABC system ala-gln
   Ala-Gln [extracellular space] + ATP [cytosol] + H2O [cytosol] → ADP [cytosol] + Ala-Gln [cytosol] + H+ [cytosol] + Phosphate [cytosol]
   Genes: k141_21_25

14. Dipeptide transport via ABC system ala-gly
   L-alanylglycine [extracellular space] + ATP [cytosol] + H2O [cytosol] → ADP [cytosol] + L-alanylglycine [cytosol] + H+ [cytosol] + Phosphate [cytosol]
   Genes: k141_21_25

15. Dipeptide transport via ABC system ala-his
   Ala-His [extracellular space] + ATP [cytosol] + H2O [cytosol] → ADP [cytosol] + Ala-His [cytosol] + H+ [cytosol] + Phosphate [cytosol]
   Genes: k141_21_25

16. Dipeptide transport via ABC system ala-leu
   Ala-Leu [extracellular space] + ATP [cytosol] + H2O [cytosol] → ADP [cytosol] + Ala-Leu [cytosol] + H+ [cytosol] + Phosphate [cytosol]
   Genes: k141_21_25

17. Dipeptide transport via ABC system ala-thr
   Ala-L-Thr-L [extracellular space] + ATP [cytosol] + H2O [cytosol] → ADP [cytosol] + Ala-L-Thr-L [cytosol] + H+ [cytosol] + Phosphate [cytosol]
   Genes: k141_21_25

18. L-alanine transport via ABC system
   L-Alanine [extracellular space] + ATP [cytosol] + H2O [cytosol] → ADP [cytosol] + L-Alanine [cytosol] + H+ [cytosol] + Phosphate [cytosol]
   Genes: k141_113_34 or k141_167_46 or k141_167_47 or k141_96_23 or k141_96_24 or (k141_118_4 and k141_118_5 and k141_118_6 and k141_118_7)

19. Arbutin transport via PEPPyr PTS
   Arbutin [extracellular space] + Phosphoenolpyruvate [cytosol] → Arbutin 6-phosphate [cytosol] + Pyruvate [cytosol]
   Genes: (k141_113_53 and k141_113_54) or (k141_113_53 and k141_176_54) or (k141_113_53 and k141_113_54 and k141_9_14)

20. L-arabinose transport via ABC system, EC 3.6.3.17
   L-Arabinose [extracellular space] + ATP [cytosol] + H2O [cytosol] → ADP [cytosol] + L-Arabinose [cytosol] + H+ [cytosol] + Phosphate [cytosol]
   Genes: k141_118_25 and k141_36_39

21. L-arabinose transport via proton symport
   L-Arabinose [extracellular space] + H+ [extracellular space] → L-Arabinose [cytosol] + H+ [cytosol]
   Genes: k141_168_24 or k141_95_128

22. Arginineornithine antiporter
   L-Arginine [extracellular space] + L Ornithine [cytosol] ⇌ L-Arginine [cytosol] + L Ornithine [extracellular space]
   Genes: k141_108_10

23. L-ascorbate transport via PEP:Pyr PTS
   L-Ascorbate [extracellular space] + Phosphoenolpyruvate [cytosol] → L-ascorbate-6-phosphate [cytosol] + Pyruvate [cytosol]
   Genes: k141_113_53 and k141_113_54 and k141_116_93

24. L-aspartate transport via ABC system, EC 3.6.3.21
   L-Aspartate [extracellular space] + ATP [cytosol] + H2O [cytosol] → ADP [cytosol] + L-Aspartate [cytosol] + H+ [cytosol] + Phosphate [cytosol]
   Genes: k141_113_34 or k141_167_46 or k141_167_47 or k141_96_23 or k141_96_24 or (k141_167_46 and k141_167_47) or (k141_21_15 and k141_21_16 and k141_21_18)

25. L aspartate reversible transport via proton symport
   L-Aspartate [extracellular space] + H+ [extracellular space] → L-Aspartate [cytosol] + H+ [cytosol]
   Genes: k141_3_6

26. Beta Alanine transport in via proton symport
   Beta-Alanine [extracellular space] + H+ [extracellular space] → Beta-Alanine [cytosol] + H+ [cytosol]
   Genes: k141_9_46

27. Biotin ABC transporter
   ATP [cytosol] + Biotin [extracellular space] + H2O [cytosol] → ADP [cytosol] + Biotin [cytosol] + H+ [cytosol] + Phosphate [cytosol]
   Genes: k141_195_30 and k141_195_31 and k141_195_32

28. Cadmium transport out via ABC system, EC 3.6.3.3, 3.6.3.46
   ATP [cytosol] + Cadmium [cytosol] + H2O [cytosol] → ADP [cytosol] + Cadmium [extracellular space] + H+ [cytosol] + Phosphate [cytosol]
   Genes: k141_165_5 or k141_167_25 or k141_25_27

29. Cellobiose transport via ATP transporter
   ATP [cytosol] + Cellobiose [extracellular space] + H2O [cytosol] → ADP [cytosol] + Cellobiose [cytosol] + H+ [cytosol] + Phosphate [cytosol]
   Genes: k141_178_34

30. Choline sulfate transport in via ABC system
   ATP [cytosol] + Choline sulfate [extracellular space] + H2O [cytosol] → ADP [cytosol] + Choline sulfate [cytosol] + H+ [cytosol] + Phosphate [cytosol]
   Genes: k141_68_1 and k141_68_2 and k141_68_3 and k141_68_4

31. COAt
   CoA [extracellular space] ⇌ CoA [cytosol]

32. L-carnitine transport via ABC system
   ATP [cytosol] + L-Carnitine [extracellular space] + H2O [cytosol] → ADP [cytosol] + L-Carnitine [cytosol] + H+ [cytosol] + Phosphate [cytosol]
   Genes: (k141_68_4 and k141_95_18) or (k141_68_1 and k141_68_2 and k141_68_3 and k141_68_4)

33. L-cysteine transport via ABC system, EC 3.6.3.21
   ATP [cytosol] + L-Cysteine [extracellular space] + H2O [cytosol] → ADP [cytosol] + L-Cysteine [cytosol] + H+ [cytosol] + Phosphate [cytosol]
   Genes: k141_113_34 or k141_167_46 or k141_167_47 or k141_96_23 or k141_96_24 or (k141_113_35 and k141_167_46 and k141_96_25)

34. Cytidine transport in via proton symport
   Cytidine [extracellular space] + H+ [extracellular space] → Cytidine [cytosol] + H+ [cytosol]
   Genes: k141_115_32

35. Major Facilitator(MFS) TCDB:2.A.1.14.6
   Chloride [extracellular space] ⇌ Chloride [cytosol]
   Genes: k141_160_18

36. D-alanine transport via proton symport
   D-Alanine [extracellular space] + H+ [extracellular space] → D-Alanine [cytosol] + H+ [cytosol]
   Genes: k141_185_12 or k141_36_3 or k141_56_19

37. Dodecanoate transport via proton symport
   Dodecanoate (n-C12:0) [periplasm] + H+ [periplasm] → Dodecanoate (n-C12:0) [cytosol] + H+ [cytosol]

38. Dextrin transport in via proton symport
   Dextrin [extracellular space] + H+ [extracellular space] → Dextrin [cytosol] + H+ [cytosol]

39. Dihydroxyacetone transport via facilitated diffusion
   Dihydroxyacetone [extracellular space] ⇌ Dihydroxyacetone [cytosol]
   Genes: k141_158_4

40. Dipeptide transport via ABC system  ala asp
   Ala L asp L [extracellular space] + ATP [cytosol] + H2O [cytosol] → ADP [cytosol] + Ala L asp L [cytosol] + H+ [cytosol] + Phosphate [cytosol]
   Genes: k141_21_25 or (k141_96_31 and k141_96_33 and k141_96_34 and k141_96_35)

41. Dipeptide transport via ABC system  gly glu
   ATP [cytosol] + Gly glu L [extracellular space] + H2O [cytosol] → ADP [cytosol] + Gly glu L [cytosol] + H+ [cytosol] + Phosphate [cytosol]
   Genes: k141_21_25 or (k141_96_31 and k141_96_33 and k141_96_34 and k141_96_35)

42. Dipeptide transport via ABC system  met ala
   ATP [cytosol] + H2O [cytosol] + Met L ala L C8H16N2O3S [extracellular space] → ADP [cytosol] + H+ [cytosol] + Met L ala L C8H16N2O3S [cytosol] + Phosphate [cytosol]
   Genes: k141_21_25 or (k141_96_31 and k141_96_33 and k141_96_34 and k141_96_35)

43. Dipeptide transport via ABC system  gly asp
   ATP [cytosol] + Gly asp L [extracellular space] + H2O [cytosol] → ADP [cytosol] + Gly asp L [cytosol] + H+ [cytosol] + Phosphate [cytosol]
   Genes: k141_21_25 or (k141_96_31 and k141_96_33 and k141_96_34 and k141_96_35)

44. Dipeptide transport via ABC system  gly pro L
   ATP [cytosol] + Gly pro L C7H12N2O3 [extracellular space] + H2O [cytosol] → ADP [cytosol] + Gly pro L C7H12N2O3 [cytosol] + H+ [cytosol] + Phosphate [cytosol]
   Genes: k141_21_25 or (k141_96_31 and k141_96_33 and k141_96_34 and k141_96_35)

45. Dipeptide transport via ABC system  cgly
   ATP [cytosol] + Cys Gly [extracellular space] + H2O [cytosol] → ADP [cytosol] + Cys Gly [cytosol] + H+ [cytosol] + Phosphate [cytosol]
   Genes: k141_21_25 or (k141_96_31 and k141_96_33 and k141_96_34 and k141_96_35)

46. Dipeptide transport via ABC system  ala glu
   Ala L glu L [extracellular space] + ATP [cytosol] + H2O [cytosol] → ADP [cytosol] + Ala L glu L [cytosol] + H+ [cytosol] + Phosphate [cytosol]
   Genes: k141_21_25 or (k141_96_31 and k141_96_33 and k141_96_34 and k141_96_35)

47. Dipeptide transport via ABC system  gly asn
   ATP [cytosol] + Gly asn L [extracellular space] + H2O [cytosol] → ADP [cytosol] + Gly asn L [cytosol] + H+ [cytosol] + Phosphate [cytosol]
   Genes: k141_21_25 or (k141_96_31 and k141_96_33 and k141_96_34 and k141_96_35)

48. 5-Deoxy-D-ribose transport by diffusion
   5'-deoxyribose [cytosol] → 5'-deoxyribose [extracellular space]

49. D-serine transport via proton symport
   H+ [extracellular space] + D-Serine [extracellular space] → H+ [cytosol] + D-Serine [cytosol]
   Genes: k141_185_12 or k141_36_3 or k141_56_19

50. Iron (II) transport via ABC system
   ATP [cytosol] + Fe2+ [extracellular space] + H2O [cytosol] → ADP [cytosol] + Fe2+ [cytosol] + H+ [cytosol] + Phosphate [cytosol]
   Genes: k141_168_73 or k141_195_52 or k141_195_53 or k141_195_54 or k141_195_55 or (k141_168_72 and k141_168_73) or (k141_195_55 and k141_65_6) or (k141_65_6 and k141_65_8) or (k141_195_55 and k141_65_7 and k141_65_8)

51. Iron transport from ferric-dicitrate via ABC system
   ATP [cytosol] + Fe(III)dicitrate [extracellular space] + H2O [cytosol] → ADP [cytosol] + 2 Citrate [cytosol] + Iron (Fe3+) [cytosol] + H+ [cytosol] + Phosphate [cytosol]
   Genes: k141_65_6

52. Citrate transport via acetate antiport
   Acetate [extracellular space] + Citrate [cytosol] → Acetate [cytosol] + Citrate [extracellular space]
   Genes: k141_186_79

53. Citrate transport in via Mg complex
   Citrate [extracellular space] + H+ [extracellular space] + Magnesium [extracellular space] → Citrate [cytosol] + H+ [cytosol] + Magnesium [cytosol]
   Genes: k141_67_36

54. Magnesium transport in/out via permease (no H+)
   Magnesium [cytosol] ⇌ Magnesium [extracellular space]
   Genes: k141_10_44 or k141_116_18 or k141_158_33 or k141_168_41 or k141_168_67 or k141_20_22 or k141_43_7

55. Isocitrate transport in via Mg complex
   H+ [extracellular space] + Isocitrate [extracellular space] + Magnesium [extracellular space] → H+ [cytosol] + Isocitrate [cytosol] + Magnesium [cytosol]
   Genes: k141_67_36

56. Magnesium transport via ABC system, EC 3.6.3.2
   ATP [cytosol] + H2O [cytosol] + Magnesium [extracellular space] → ADP [cytosol] + H+ [cytosol] + Magnesium [cytosol] + Phosphate [cytosol]
   Genes: k141_10_44 or k141_9_39

57. Citrate transport in via Mn complex
   Citrate [extracellular space] + H+ [extracellular space] + Manganese [extracellular space] → Citrate [cytosol] + H+ [cytosol] + Manganese [cytosol]
   Genes: k141_67_36

58. Mn2t
   2 H+ [extracellular space] + Manganese [cytosol] → 2 H+ [cytosol] + Manganese [extracellular space]
   Genes: k141_176_45

59. Manganese transport via ABC system, EC 3.6.3.35
   ATP [cytosol] + H2O [cytosol] + Manganese [extracellular space] → ADP [cytosol] + H+ [cytosol] + Manganese [cytosol] + Phosphate [cytosol]
   Genes: k141_57_19 or (k141_185_13 and k141_185_14) or (k141_127_2 and k141_185_13 and k141_185_14) or (k141_185_13 and k141_185_14 and k141_185_15)

60. Manganese transport in via proton symport
   H+ [extracellular space] + Manganese [extracellular space] → H+ [cytosol] + Manganese [cytosol]
   Genes: k141_176_45

61. Citrate transport in via Ni complex
   Citrate [extracellular space] + H+ [extracellular space] + Nickel [extracellular space] → Citrate [cytosol] + H+ [cytosol] + Nickel [cytosol]
   Genes: k141_67_36

62. Nickel transport in/out via permease(noH+)
   Nickel [cytosol] ⇌ Nickel [extracellular space]

63. Nickel transport via ABC system, EC 3.6.3.24
   ATP [cytosol] + H2O [cytosol] + Nickel [extracellular space] → ADP [cytosol] + H+ [cytosol] + Nickel [cytosol] + Phosphate [cytosol]
   Genes: k141_195_43 or k141_43_11 or k141_9_41

64. Citrate transport in via Co complex
   Citrate [extracellular space] + Co2+ [extracellular space] + H+ [extracellular space] → Citrate [cytosol] + Co2+ [cytosol] + H+ [cytosol]
   Genes: k141_67_36

65. Cobalt (Co+2) transport via diffusion (extracellular to cytoplasm)
   Co2+ [cytosol] ⇌ Co2+ [extracellular space]
   Genes: k141_10_44 or k141_116_18 or k141_158_33 or k141_20_22 or k141_43_7

66. Cobalt transport via ABC system
   ATP [cytosol] + Co2+ [extracellular space] + H2O [cytosol] → ADP [cytosol] + Co2+ [cytosol] + H+ [cytosol] + Phosphate [cytosol]
   Genes: k141_116_61 or k141_195_31 or k141_43_11 or (k141_195_30 and k141_195_31 and k141_195_32)

67. Citrate transport in via Ca complex
   Calcium [extracellular space] + Citrate [extracellular space] + H+ [extracellular space] → Calcium [cytosol] + Citrate [cytosol] + H+ [cytosol]
   Genes: k141_67_36

68. Calcium efflux  via ABC system, EC 3.6.3.8
   ATP [cytosol] + Calcium [cytosol] + H2O [cytosol] → ADP [cytosol] + Calcium [extracellular space] + H+ [cytosol] + Phosphate [cytosol]
   Genes: k141_14_5 or k141_68_7 or k141_95_135

69. Citrate transport in via Zn complex
   Citrate [extracellular space] + H+ [extracellular space] + Zinc [extracellular space] → Citrate [cytosol] + H+ [cytosol] + Zinc [cytosol]
   Genes: k141_67_36

70. Iron  III  dicitrate transport via ABC system
   ATP [cytosol] + 2 Citrate [extracellular space] + Iron (Fe3+) [extracellular space] + H2O [cytosol] → ADP [cytosol] + 2 Citrate [cytosol] + Iron (Fe3+) [cytosol] + H+ [cytosol] + Phosphate [cytosol]
   Genes: k141_13_9 or k141_157_28 or k141_195_52 or k141_65_6

71. Iron (III) transport via ABC system, EC 3.6.3.30
   ATP [cytosol] + Iron (Fe3+) [extracellular space] + H2O [cytosol] → ADP [cytosol] + Iron (Fe3+) [cytosol] + H+ [cytosol] + Phosphate [cytosol]
   Genes: k141_116_69 or k141_127_3 or k141_13_9 or k141_185_13 or k141_195_52 or k141_65_7 or k141_67_21 or (k141_127_3 and k141_195_52) or (k141_127_3 and k141_65_7) or (k141_178_34 and k141_65_7) or (k141_185_13 and k141_195_52) or (k141_185_13 and k141_65_7) or (k141_195_52 and k141_67_21) or (k141_65_6 and k141_65_8) or (k141_65_7 and k141_67_21)

72. D-fructose transport via PEP:Pyr PTS
   D-Fructose [extracellular space] + Phosphoenolpyruvate [cytosol] → D-Fructose 1-phosphate [cytosol] + Pyruvate [cytosol]
   Genes: k141_116_34 or k141_160_15 or (k141_10_8 and k141_10_9) or (k141_22_4 and k141_22_5) or (k141_6_25 and k141_6_26) or (k141_113_53 and k141_113_54 and k141_116_32) or (k141_113_53 and k141_113_54 and k141_116_33) or (k141_113_53 and k141_113_54 and k141_116_34) or (k141_113_53 and k141_113_54 and k141_160_15) or (k141_116_32 and k141_116_34 and k141_12_9) or (k141_12_10 and k141_12_8 and k141_12_9) or (k141_12_10 and k141_12_9 and k141_24_8) or (k141_116_35 and k141_12_10 and k141_12_9 and k141_24_7) or (k141_113_53 and k141_113_54 and k141_24_10 and k141_24_7 and k141_24_8 and k141_24_9)

73. Fumarate reversible transport via symport
   Fumarate [extracellular space] + H+ [extracellular space] → Fumarate [cytosol] + H+ [cytosol]
   Genes: k141_118_35

74. D-galactonate transport via proton symport, reversible
   D-Galactonate [extracellular space] + H+ [extracellular space] → D-Galactonate [cytosol] + H+ [cytosol]
   Genes: k141_115_12

75. Galactarate transport in via proton symport
   D Galactarate [extracellular space] + H+ [extracellular space] → D Galactarate [cytosol] + H+ [cytosol]
   Genes: k141_115_12

76. Galactomannan transport via ABC system
   ATP [cytosol] + Galactomannan(n=4 repeat units mannose, alpha-1,4 man) [extracellular space] + H2O [cytosol] → ADP [cytosol] + Galactomannan(n=4 repeat units mannose, alpha-1,4 man) [cytosol] + H+ [cytosol] + Phosphate [cytosol]
   Genes: k141_96_31 and k141_96_33 and k141_96_34 and k141_96_35 and k141_96_36

77. Galactomannan transport via ABC system
   ATP [cytosol] + Galactomannan(n=6 repeat units mannose, alpha-1,4 man) [extracellular space] + H2O [cytosol] → ADP [cytosol] + Galactomannan(n=6 repeat units mannose, alpha-1,4 man) [cytosol] + H+ [cytosol] + Phosphate [cytosol]
   Genes: k141_96_31 and k141_96_33 and k141_96_34 and k141_96_35 and k141_96_36

78. Galactitol transport via PEP:Pyr PTS
   Galactitol [extracellular space] + Phosphoenolpyruvate [cytosol] → Galactitol 1-phosphate [cytosol] + Pyruvate [cytosol]
   Genes: (k141_113_53 and k141_113_54) or (k141_25_11 and k141_2_13) or (k141_25_11 and k141_25_13 and k141_2_13) or (k141_25_11 and k141_25_13 and k141_2_25) or (k141_113_53 and k141_113_54 and k141_25_11 and k141_2_13)

79. D-galacturonate transport via proton symport, reversible
   D-Galacturonate [extracellular space] + H+ [extracellular space] → D-Galacturonate [cytosol] + H+ [cytosol]
   Genes: k141_115_12

80. D-galactose transport via ABC system, EC 3.6.3.17
   ATP [cytosol] + D-Galactose [extracellular space] + H2O [cytosol] → ADP [cytosol] + D-Galactose [cytosol] + H+ [cytosol] + Phosphate [cytosol]
   Genes: k141_95_20

81. D galactose transport in via proton symport
   D-Galactose [extracellular space] + H+ [extracellular space] → D-Galactose [cytosol] + H+ [cytosol]
   Genes: k141_168_24

82. D-glucosamine transport via PEP:Pyr PTS
   D-Glucosamine [extracellular space] + Phosphoenolpyruvate [cytosol] → D-Glucosamine 6-phosphate [cytosol] + Pyruvate [cytosol]
   Genes: k141_56_9 or k141_9_14 or (k141_113_53 and k141_113_54) or (k141_10_25 and k141_113_53 and k141_113_54)

83. D gluconate transport via proton symport
   D Gluconate [extracellular space] + H+ [extracellular space] → D Gluconate [cytosol] + H+ [cytosol]

84. D-glucuronate transport via proton symport, reversible
   D-Glucuronate [extracellular space] + H+ [extracellular space] → D-Glucuronate [cytosol] + H+ [cytosol]
   Genes: k141_115_12 or k141_9_8

85. D-glucose transport via ABC system, EC 3.6.3.17
   ATP [cytosol] + D-Glucose [extracellular space] + H2O [cytosol] → ADP [cytosol] + D-Glucose [cytosol] + H+ [cytosol] + Phosphate [cytosol]
   Genes: k141_95_127 or k141_95_20 or (k141_12_1 and k141_95_127 and k141_95_128) or (k141_12_1 and k141_95_20 and k141_95_21)

86. D-glucose transport via PEP:Pyr PTS
   D-Glucose [extracellular space] + Phosphoenolpyruvate [cytosol] → D-Glucose 6-phosphate [cytosol] + Pyruvate [cytosol]
   Genes: k141_25_90 or k141_67_16 or k141_9_14 or (k141_98_64 and k141_9_4) or (k141_10_25 and k141_113_53 and k141_113_54) or (k141_113_53 and k141_113_54 and k141_116_32) or (k141_113_53 and k141_113_54 and k141_116_33) or (k141_113_53 and k141_113_54 and k141_116_34) or (k141_10_25 and k141_113_53 and k141_113_54 and k141_98_8) or (k141_10_25 and k141_113_53 and k141_113_54 and k141_9_5)

87. L-glutamine transport via ABC system, EC 3.6.3.21
   ATP [cytosol] + L-Glutamine [extracellular space] + H2O [cytosol] → ADP [cytosol] + L-Glutamine [cytosol] + H+ [cytosol] + Phosphate [cytosol]
   Genes: k141_113_34 or k141_131_18 or k141_167_46 or k141_167_47 or k141_69_26 or k141_96_23 or k141_96_24 or (k141_167_46 and k141_21_15) or (k141_57_16 and k141_57_17) or (k141_21_15 and k141_21_16 and k141_21_17 and k141_21_18)

88. Glucan transport via ATP transporter
   ATP [cytosol] + Beta-1,3/1,4-glucan (Barley, n=6, Glc beta1->3,4 Glc) [extracellular space] + H2O [cytosol] → ADP [cytosol] + Beta-1,3/1,4-glucan (Barley, n=6, Glc beta1->3,4 Glc) [cytosol] + H+ [cytosol] + Phosphate [cytosol]

89. Glucan transport via ATP transporter
   ATP [cytosol] + Beta-1,3/1,4-glucan (Barley, n=4, Glc beta1->3,4 Glc) [extracellular space] + H2O [cytosol] → ADP [cytosol] + Beta-1,3/1,4-glucan (Barley, n=4, Glc beta1->3,4 Glc) [cytosol] + H+ [cytosol] + Phosphate [cytosol]

90. L-glutamate transport via ABC system, EC 3.6.3.21
   ATP [cytosol] + L-Glutamate [extracellular space] + H2O [cytosol] → ADP [cytosol] + L-Glutamate [cytosol] + H+ [cytosol] + Phosphate [cytosol]
   Genes: k141_113_34 or k141_167_46 or k141_167_47 or k141_96_23 or k141_96_24 or (k141_113_34 and k141_113_35) or (k141_167_46 and k141_167_47) or (k141_21_15 and k141_21_16 and k141_21_18)

91. L glutamate transport via proton symport  reversible
   L-Glutamate [extracellular space] + H+ [extracellular space] → L-Glutamate [cytosol] + H+ [cytosol]
   Genes: k141_3_6

92. Na+/glutamate symport
   L-Glutamate [extracellular space] + Sodium [extracellular space] → L-Glutamate [cytosol] + Sodium [cytosol]
   Genes: k141_118_35 or k141_3_6

93. Glycine betaine transport via ABC system
   ATP [cytosol] + Glycine betaine [extracellular space] + H2O [cytosol] → ADP [cytosol] + Glycine betaine [cytosol] + H+ [cytosol] + Phosphate [cytosol]
   Genes: k141_95_17 or (k141_168_76 and k141_168_77) or (k141_68_4 and k141_95_18) or (k141_95_17 and k141_95_18) or (k141_68_1 and k141_68_2 and k141_68_3 and k141_68_4)

94. Sn-Glycerol 3-phosphate transport via ABC system, EC 3.6.3.20
   ATP [cytosol] + Glycerol 3-phosphate [extracellular space] + H2O [cytosol] → ADP [cytosol] + Glycerol 3-phosphate [cytosol] + H+ [cytosol] + Phosphate [cytosol]
   Genes: (k141_23_12 and k141_95_127) or (k141_12_1 and k141_95_127 and k141_95_128)

95. Gly-Cys ABC transporters
   ATP [cytosol] + Gly-Cys [extracellular space] + H2O [cytosol] → ADP [cytosol] + Gly-Cys [cytosol] + Phosphate [cytosol]
   Genes: k141_21_25

96. Dipeptide transport via ABC system gly-gln
   ATP [cytosol] + Gly-Gln [extracellular space] + H2O [cytosol] → ADP [cytosol] + Gly-Gln [cytosol] + H+ [cytosol] + Phosphate [cytosol]
   Genes: k141_21_25

97. Tripeptide transport
   ATP [cytosol] + Glycine-glycine-glutamine tripeptide [extracellular space] + H2O [cytosol] → ADP [cytosol] + Glycine-glycine-glutamine tripeptide [cytosol] + H+ [cytosol] + Phosphate [cytosol]
   Genes: k141_21_25

98. Gly-Leu ABC transporters
   ATP [cytosol] + Gly-Leu [extracellular space] + H2O [cytosol] → ADP [cytosol] + Gly-Leu [cytosol] + Phosphate [cytosol]
   Genes: k141_21_25

99. Dipeptide transport via ABC system gly-met
   ATP [cytosol] + Gly-Met [extracellular space] + H2O [cytosol] → ADP [cytosol] + Gly-Met [cytosol] + H+ [cytosol] + Phosphate [cytosol]
   Genes: k141_21_25

100. Gly-Phe ABC transporters
   ATP [cytosol] + Gly-Phe [extracellular space] + H2O [cytosol] → ADP [cytosol] + Gly-Phe [cytosol] + Phosphate [cytosol]
   Genes: k141_21_25

101. Gly-Try ABC transporters
   ATP [cytosol] + Gly-Tyr [extracellular space] + H2O [cytosol] → ADP [cytosol] + Gly-Tyr [cytosol] + Phosphate [cytosol]
   Genes: k141_21_25

102. Glycine transport via ABC system
   ATP [cytosol] + Glycine [periplasm] + H2O [cytosol] → ADP [cytosol] + Glycine [cytosol] + H+ [cytosol] + Phosphate [cytosol]
   Genes: (k141_113_35 and k141_57_16) or (k141_118_4 and k141_118_5 and k141_118_6 and k141_118_7)

103. Glutathione transport
   ATP [cytosol] + Reduced glutathione [extracellular space] + H2O [cytosol] → ADP [cytosol] + Reduced glutathione [cytosol] + H+ [cytosol] + Phosphate [cytosol]
   Genes: k141_195_41 or k141_95_9 or (k141_113_35 and k141_167_46) or (k141_195_43 and k141_95_9)

104. H2s transport (diffusion)
   Hydrogen sulfide [cytosol] ⇌ Hydrogen sulfide [extracellular space]
   Genes: none (spontaneous)

105. Bicarbonate transport via ABC
   ATP [cytosol] + H2O [cytosol] + Bicarbonate [extracellular space] → ADP [cytosol] + H+ [cytosol] + Bicarbonate [cytosol] + Phosphate [cytosol]
   Genes: k141_95_13

106. Heme transport via ABC system, EC 3.6.3.41
   ATP [cytosol] + H2O [cytosol] + Protoheme [extracellular space] → ADP [cytosol] + H+ [cytosol] + Protoheme [cytosol] + Phosphate [cytosol]
   Genes: k141_65_7

107. Hexanesulfonate transport via ABC system
   ATP [cytosol] + H2O [cytosol] + Hexanesulfonate [extracellular space] → ADP [cytosol] + H+ [cytosol] + Hexanesulfonate [cytosol] + Phosphate [cytosol]
   Genes: k141_95_13

108. L-histidine transport via ABC system, EC 3.6.3.21
   ATP [cytosol] + H2O [cytosol] + L-Histidine [extracellular space] → ADP [cytosol] + H+ [cytosol] + L-Histidine [cytosol] + Phosphate [cytosol]
   Genes: k141_113_34 or k141_167_46 or k141_167_47 or k141_21_17 or k141_56_26 or k141_96_23 or k141_96_24